Fructose and mannose metabolism in Companilactobacillus ginsenosidimutans
Subsystem of KBase model GCF_001050475.1, a genome-scale metabolic model of Companilactobacillus ginsenosidimutans. It holds 7 reactions and 7 genes.
The model file names no subsystems; reactions are grouped by the subsystem or pathway that their identifiers have in BiGG, VMH, KEGG or MetaCyc, so a group may be only a fragment of its pathway.

reaction | equation | compartment | EC | gene rule | PMID
ATP:D-fructose-1-phosphate 6-phosphotransferase | ATP + D-fructose-1-phosphate <=> ADP + H+ + D-fructose-1,6-bisphosphate | cytosol | 2.7.1.56 | ABM34_RS02305 | -
D-Fructose 1-phosphate D-glyceraldehyde-3-phosphate-lyase | D-fructose-1-phosphate <=> Glycerone-phosphate + D-Glyceraldehyde | cytosol | 4.1.2.13 | ABM34_RS11595 | -
L-Rhamnulose-1-phosphate lactaldehyde-lyase | L-Rhamnulose 1-phosphate <=> Glycerone-phosphate + L-Lactaldehyde | cytosol | 4.1.2.19 | ABM34_RS02410 | -
L-fucose aldose-ketose-isomerase | L-Fucose <=> L-Fuculose | cytosol | 5.3.1.25, 5.3.1.3 | ABM34_RS08325 | -
L-Rhamnose ketol-isomerase | L-Rhamnose <=> L-Rhamnulose | cytosol | 5.3.1.14 | ABM34_RS02405 | -
ATP:L-rhamnulose 1-phosphotransferase | ATP + L-Rhamnulose <=> ADP + H+ + L-Rhamnulose 1-phosphate | cytosol | 2.7.1.5 | ABM34_RS08320 | -
D-Mannose 6-phosphate 1,6-phosphomutase | D-mannose-6-phosphate <=> D-Mannose1-phosphate | cytosol | 5.4.2.8 | ABM34_RS12190 | -